Metabolic pathways - Rickettsia slovaca 13-B (part 1 of 2)
KEGG pathway rsv01100
Organism: Rickettsia slovaca 13-B (Prokaryotes > Bacteria > Alphaproteobacteria > Rickettsia)
Projected from a reference pathway through KEGG orthologs, so not all of it need apply to this organism.
Class: Pathway map

Fatty acid biosynthesis, elongation (module M00083, complete in this genome)
(1) Acetyl-[acyl-carrier protein] + Malonyl-[acyl-carrier protein] <=> Acetoacetyl-[acp]. Acetyl-[acyl-carrier protein] + Malonyl-[acyl-carrier protein] <=> Acetoacetyl-[acp] + CO2 + Acyl-carrier protein (R04355, EC 2.3.1.179). Catalysed by 3-oxoacyl-[acyl-carrier-protein] synthase II: fabF (Rsl_1358).
(2) Acetoacetyl-[acp] <=> (3R)-3-Hydroxybutanoyl-[acyl-carrier protein]. (3R)-3-Hydroxybutanoyl-[acyl-carrier protein] + NADP+ <=> Acetoacetyl-[acp] + NADPH + H+ (R04533, EC 1.1.1.100). Catalysed by 3-oxoacyl-[acyl-carrier protein] reductase: fabG (Rsl_1356).
(3) (3R)-3-Hydroxybutanoyl-[acyl-carrier protein] <=> But-2-enoyl-[acyl-carrier protein]. (3R)-3-Hydroxybutanoyl-[acyl-carrier protein] <=> But-2-enoyl-[acyl-carrier protein] + H2O (R04428, EC 4.2.1.59). Catalysed by 3-hydroxyacyl-[acyl-carrier-protein] dehydratase: fabZ (Rsl_8).
(4) But-2-enoyl-[acyl-carrier protein] <=> Butyryl-[acp]. Butyryl-[acp] + NAD+ <=> But-2-enoyl-[acyl-carrier protein] + NADH + H+ (R04429, EC 1.3.1.9). Catalysed by enoyl-[acyl-carrier protein] reductase I: fabI (Rsl_580). Alternatively: Butyryl-[acp] + NADP+ <=> But-2-enoyl-[acyl-carrier protein] + NADPH + H+ (R04430, EC 1.3.1.10). Catalysed by enoyl-[acyl-carrier protein] reductase I: fabI.
(5) Butyryl-[acp] + Malonyl-[acyl-carrier protein] <=> 3-Oxohexanoyl-[acp]. Butyryl-[acp] + Malonyl-[acyl-carrier protein] <=> 3-Oxohexanoyl-[acp] + CO2 + Acyl-carrier protein (R04952, EC 2.3.1.179). Catalysed by 3-oxoacyl-[acyl-carrier-protein] synthase II: fabF.
(6) 3-Oxohexanoyl-[acp] <=> (3R)-3-Hydroxyhexanoyl-[acyl-carrier protein]. (3R)-3-Hydroxyhexanoyl-[acyl-carrier protein] + NADP+ <=> 3-Oxohexanoyl-[acp] + NADPH + H+ (R04953, EC 1.1.1.100). Catalysed by 3-oxoacyl-[acyl-carrier protein] reductase: fabG.
(7) (3R)-3-Hydroxyhexanoyl-[acyl-carrier protein] <=> trans-Hex-2-enoyl-[acp]. (3R)-3-Hydroxyhexanoyl-[acyl-carrier protein] <=> trans-Hex-2-enoyl-[acp] + H2O (R04954, EC 4.2.1.59). Catalysed by 3-hydroxyacyl-[acyl-carrier-protein] dehydratase: fabZ.
(8) trans-Hex-2-enoyl-[acp] <=> Hexanoyl-[acp]. Hexanoyl-[acp] + NAD+ <=> trans-Hex-2-enoyl-[acp] + NADH + H+ (R04955, EC 1.3.1.9). Catalysed by enoyl-[acyl-carrier protein] reductase I: fabI. Alternatively: Hexanoyl-[acp] + NADP+ <=> trans-Hex-2-enoyl-[acp] + NADPH + H+ (R04956, EC 1.3.1.10). Catalysed by enoyl-[acyl-carrier protein] reductase I: fabI.
(9) Hexanoyl-[acp] + Malonyl-[acyl-carrier protein] <=> 3-Oxooctanoyl-[acp]. Hexanoyl-[acp] + Malonyl-[acyl-carrier protein] <=> 3-Oxooctanoyl-[acp] + CO2 + Acyl-carrier protein (R04957, EC 2.3.1.179). Catalysed by 3-oxoacyl-[acyl-carrier-protein] synthase II: fabF.
(10) 3-Oxooctanoyl-[acp] <=> (3R)-3-Hydroxyoctanoyl-[acyl-carrier protein]. (3R)-3-Hydroxyoctanoyl-[acyl-carrier protein] + NADP+ <=> 3-Oxooctanoyl-[acp] + NADPH + H+ (R04536, EC 1.1.1.100). Catalysed by 3-oxoacyl-[acyl-carrier protein] reductase: fabG.
(11) (3R)-3-Hydroxyoctanoyl-[acyl-carrier protein] <=> trans-Oct-2-enoyl-[acp]. (3R)-3-Hydroxyoctanoyl-[acyl-carrier protein] <=> trans-Oct-2-enoyl-[acp] + H2O (R04537, EC 4.2.1.59). Catalysed by 3-hydroxyacyl-[acyl-carrier-protein] dehydratase: fabZ.
(12) trans-Oct-2-enoyl-[acp] <=> Octanoyl-[acp]. Octanoyl-[acp] + NAD+ <=> trans-Oct-2-enoyl-[acp] + NADH + H+ (R04958, EC 1.3.1.9). Catalysed by enoyl-[acyl-carrier protein] reductase I: fabI. Alternatively: Octanoyl-[acp] + NADP+ <=> trans-Oct-2-enoyl-[acp] + NADPH + H+ (R04959, EC 1.3.1.10). Catalysed by enoyl-[acyl-carrier protein] reductase I: fabI.
(13) Octanoyl-[acp] + Malonyl-[acyl-carrier protein] <=> 3-Oxodecanoyl-[acp]. Octanoyl-[acp] + Malonyl-[acyl-carrier protein] <=> 3-Oxodecanoyl-[acp] + CO2 + Acyl-carrier protein (R04960, EC 2.3.1.179). Catalysed by 3-oxoacyl-[acyl-carrier-protein] synthase II: fabF.
(14) 3-Oxodecanoyl-[acp] <=> (3R)-3-Hydroxydecanoyl-[acyl-carrier protein]. (3R)-3-Hydroxydecanoyl-[acyl-carrier protein] + NADP+ <=> 3-Oxodecanoyl-[acp] + NADPH (R04534, EC 1.1.1.100). Catalysed by 3-oxoacyl-[acyl-carrier protein] reductase: fabG.
(15) (3R)-3-Hydroxydecanoyl-[acyl-carrier protein] <=> trans-Dec-2-enoyl-[acp]. (3R)-3-Hydroxydecanoyl-[acyl-carrier protein] <=> trans-Dec-2-enoyl-[acp] + H2O (R04535, EC 4.2.1.59). Catalysed by 3-hydroxyacyl-[acyl-carrier-protein] dehydratase: fabZ.
(16) trans-Dec-2-enoyl-[acp] <=> Decanoyl-[acp]. Decanoyl-[acp] + NAD+ <=> trans-Dec-2-enoyl-[acp] + NADH + H+ (R04961, EC 1.3.1.9). Catalysed by enoyl-[acyl-carrier protein] reductase I: fabI. Alternatively: Decanoyl-[acp] + NADP+ <=> trans-Dec-2-enoyl-[acp] + NADPH + H+ (R04962, EC 1.3.1.10). Catalysed by enoyl-[acyl-carrier protein] reductase I: fabI.
(17) Decanoyl-[acp] + Malonyl-[acyl-carrier protein] <=> 3-Oxododecanoyl-[acp]. Decanoyl-[acp] + Malonyl-[acyl-carrier protein] <=> 3-Oxododecanoyl-[acp] + CO2 + Acyl-carrier protein (R04963, EC 2.3.1.179). Catalysed by 3-oxoacyl-[acyl-carrier-protein] synthase II: fabF.
(18) 3-Oxododecanoyl-[acp] <=> (3R)-3-Hydroxydodecanoyl-[acyl-carrier protein]. (3R)-3-Hydroxydodecanoyl-[acyl-carrier protein] + NADP+ <=> 3-Oxododecanoyl-[acp] + NADPH + H+ (R04964, EC 1.1.1.100). Catalysed by 3-oxoacyl-[acyl-carrier protein] reductase: fabG.
(19) (3R)-3-Hydroxydodecanoyl-[acyl-carrier protein] <=> trans-Dodec-2-enoyl-[acp]. (3R)-3-Hydroxydodecanoyl-[acyl-carrier protein] <=> trans-Dodec-2-enoyl-[acp] + H2O (R04965, EC 4.2.1.59). Catalysed by 3-hydroxyacyl-[acyl-carrier-protein] dehydratase: fabZ.
(20) trans-Dodec-2-enoyl-[acp] <=> Dodecanoyl-[acyl-carrier protein]. Dodecanoyl-[acyl-carrier protein] + NAD+ <=> trans-Dodec-2-enoyl-[acp] + NADH + H+ (R04724, EC 1.3.1.9). Catalysed by enoyl-[acyl-carrier protein] reductase I: fabI. Alternatively: Dodecanoyl-[acyl-carrier protein] + NADP+ <=> trans-Dodec-2-enoyl-[acp] + NADPH + H+ (R04725, EC 1.3.1.10). Catalysed by enoyl-[acyl-carrier protein] reductase I: fabI.
(21) Dodecanoyl-[acyl-carrier protein] + Malonyl-[acyl-carrier protein] <=> 3-Oxotetradecanoyl-[acp]. Dodecanoyl-[acyl-carrier protein] + Malonyl-[acyl-carrier protein] <=> 3-Oxotetradecanoyl-[acp] + CO2 + Acyl-carrier protein (R04726, EC 2.3.1.179). Catalysed by 3-oxoacyl-[acyl-carrier-protein] synthase II: fabF.
(22) 3-Oxotetradecanoyl-[acp] <=> (3R)-3-Hydroxytetradecanoyl-[acyl-carrier protein]. (3R)-3-Hydroxytetradecanoyl-[acyl-carrier protein] + NADP+ <=> 3-Oxotetradecanoyl-[acp] + NADPH + H+ (R04566, EC 1.1.1.100). Catalysed by 3-oxoacyl-[acyl-carrier protein] reductase: fabG.
(23) (3R)-3-Hydroxytetradecanoyl-[acyl-carrier protein] <=> trans-Tetradec-2-enoyl-[acp]. (3R)-3-Hydroxytetradecanoyl-[acyl-carrier protein] <=> trans-Tetradec-2-enoyl-[acp] + H2O (R04568, EC 4.2.1.59). Catalysed by 3-hydroxyacyl-[acyl-carrier-protein] dehydratase: fabZ.
(24) trans-Tetradec-2-enoyl-[acp] <=> Tetradecanoyl-[acp]. Tetradecanoyl-[acp] + NAD+ <=> trans-Tetradec-2-enoyl-[acp] + NADH + H+ (R04966, EC 1.3.1.9). Catalysed by enoyl-[acyl-carrier protein] reductase I: fabI. Alternatively: Tetradecanoyl-[acp] + NADP+ <=> trans-Tetradec-2-enoyl-[acp] + NADPH + H+ (R04967, EC 1.3.1.10). Catalysed by enoyl-[acyl-carrier protein] reductase I: fabI.
(25) Tetradecanoyl-[acp] + Malonyl-[acyl-carrier protein] <=> 3-Oxohexadecanoyl-[acp]. Tetradecanoyl-[acp] + Malonyl-[acyl-carrier protein] <=> 3-Oxohexadecanoyl-[acp] + CO2 + Acyl-carrier protein (R04968, EC 2.3.1.179). Catalysed by 3-oxoacyl-[acyl-carrier-protein] synthase II: fabF.
(26) 3-Oxohexadecanoyl-[acp] <=> (3R)-3-Hydroxypalmitoyl-[acyl-carrier protein]. (3R)-3-Hydroxypalmitoyl-[acyl-carrier protein] + NADP+ <=> 3-Oxohexadecanoyl-[acp] + NADPH + H+ (R04543, EC 1.1.1.100). Catalysed by 3-oxoacyl-[acyl-carrier protein] reductase: fabG.
(27) (3R)-3-Hydroxypalmitoyl-[acyl-carrier protein] <=> trans-Hexadec-2-enoyl-[acp]. (3R)-3-Hydroxypalmitoyl-[acyl-carrier protein] <=> trans-Hexadec-2-enoyl-[acp] + H2O (R04544, EC 4.2.1.59). Catalysed by 3-hydroxyacyl-[acyl-carrier-protein] dehydratase: fabZ.
(28) trans-Hexadec-2-enoyl-[acp] <=> Hexadecanoyl-[acp]. Hexadecanoyl-[acp] + NAD+ <=> trans-Hexadec-2-enoyl-[acp] + NADH + H+ (R04969, EC 1.3.1.9). Catalysed by enoyl-[acyl-carrier protein] reductase I: fabI. Alternatively: Hexadecanoyl-[acp] + NADP+ <=> trans-Hexadec-2-enoyl-[acp] + NADPH + H+ (R04970, EC 1.3.1.10). Catalysed by enoyl-[acyl-carrier protein] reductase I: fabI.

Citrate cycle (TCA cycle, Krebs cycle) (module M00009, complete in this genome)
(1) Acetyl-CoA + Oxaloacetate <=> Citrate. Citrate + CoA <=> Acetyl-CoA + H2O + Oxaloacetate (R00351, EC 2.3.3.1). Catalysed by citrate synthase: gltA (Rsl_1491).
(2) Citrate <=> Isocitrate. Citrate <=> cis-Aconitate + H2O (R01325, EC 4.2.1.3). Catalysed by aconitate hydratase A / 2-methylisocitrate dehydratase: acnA (Rsl_1406). Then: Isocitrate <=> cis-Aconitate + H2O (R01900, EC 4.2.1.3). Catalysed by aconitate hydratase A / 2-methylisocitrate dehydratase: acnA. Alternatively: Citrate <=> Isocitrate (R01324, EC 4.2.1.3). Catalysed by aconitate hydratase A / 2-methylisocitrate dehydratase: acnA.
(3) Isocitrate <=> 2-Oxoglutarate. Isocitrate + NADP+ <=> Oxalosuccinate + NADPH + H+ (R01899, EC 1.1.1.42). Catalysed by isocitrate dehydrogenase: icd (Rsl_416). Then: Oxalosuccinate <=> 2-Oxoglutarate + CO2 (R00268, EC 1.1.1.42). Catalysed by isocitrate dehydrogenase: icd. Alternatively: Isocitrate + NADP+ <=> 2-Oxoglutarate + CO2 + NADPH + H+ (R00267, EC 1.1.1.42). Catalysed by isocitrate dehydrogenase: icd.
(4) 2-Oxoglutarate + Enzyme N6-(lipoyl)lysine => [Dihydrolipoyllysine-residue succinyltransferase] S-succinyldihydrolipoyllysine. 2-Oxoglutarate + Thiamin diphosphate <=> 3-Carboxy-1-hydroxypropyl-ThPP + CO2 (R00621, EC 1.2.4.2). Catalysed by 2-oxoglutarate dehydrogenase E1 component: sucA (Rsl_272). Then: 3-Carboxy-1-hydroxypropyl-ThPP + Enzyme N6-(lipoyl)lysine <=> [Dihydrolipoyllysine-residue succinyltransferase] S-succinyldihydrolipoyllysine + Thiamin diphosphate (R03316, EC 1.2.4.2). Catalysed by 2-oxoglutarate dehydrogenase E1 component: sucA. Alternatively: 2-Oxoglutarate + Enzyme N6-(lipoyl)lysine <=> [Dihydrolipoyllysine-residue succinyltransferase] S-succinyldihydrolipoyllysine + CO2 (R01700, EC 1.2.4.2). Catalysed by 2-oxoglutarate dehydrogenase E1 component: sucA.
(5) [Dihydrolipoyllysine-residue succinyltransferase] S-succinyldihydrolipoyllysine => Succinyl-CoA + Enzyme N6-(dihydrolipoyl)lysine. Succinyl-CoA + Enzyme N6-(dihydrolipoyl)lysine <=> CoA + [Dihydrolipoyllysine-residue succinyltransferase] S-succinyldihydrolipoyllysine (R02570, EC 2.3.1.61). Catalysed by 2-oxoglutarate dehydrogenase E2 component (dihydrolipoamide succinyltransferase): sucB (Rsl_271).
(6) Enzyme N6-(dihydrolipoyl)lysine <=> Enzyme N6-(lipoyl)lysine. Enzyme N6-(dihydrolipoyl)lysine + NAD+ <=> Enzyme N6-(lipoyl)lysine + NADH + H+ (R07618, EC 1.8.1.4). Catalysed by dihydrolipoyl dehydrogenase: lpdA1 (Rsl_1414), lpdA2 (Rsl_888).
(7) Succinyl-CoA <=> Succinate. ATP + Succinate + CoA <=> ADP + Orthophosphate + Succinyl-CoA (R00405, EC 6.2.1.5). Catalysed by succinyl-CoA synthetase alpha subunit: sucD (Rsl_695); succinyl-CoA synthetase beta subunit: sucC (Rsl_696).
(8) Succinate <=> Fumarate. Quinone + Succinate <=> Hydroquinone + Fumarate (R02164, EC 1.3.5.1). Catalysed by succinate dehydrogenase flavoprotein subunit: sdhA (Rsl_205); succinate dehydrogenase iron-sulfur subunit: sdhB (Rsl_88); succinate dehydrogenase cytochrome b subunit: sdhC (Rsl_203); succinate dehydrogenase membrane anchor subunit: sdhD (Rsl_204).
(9) Fumarate <=> (S)-Malate. (S)-Malate <=> Fumarate + H2O (R01082, EC 4.2.1.2). Catalysed by fumarate hydratase, class II: fumC (Rsl_1168).
(10) (S)-Malate <=> Oxaloacetate. (S)-Malate + NAD+ <=> Oxaloacetate + NADH + H+ (R00342, EC 1.1.1.37). Catalysed by malate dehydrogenase: mdh (Rsl_608).

PreQ1 biosynthesis, GTP => 7-Aminomethyl-7-deazaguanine (module M00988, complete in this genome)
(1) GTP <=> Formamidopyrimidine nucleoside triphosphate. GTP + H2O <=> Formamidopyrimidine nucleoside triphosphate (R00428, EC 3.5.4.16). Catalysed by GTP cyclohydrolase IA: folE (Rsl_618).
(2) Formamidopyrimidine nucleoside triphosphate <=> 2,5-Diaminopyrimidine nucleoside triphosphate. Formamidopyrimidine nucleoside triphosphate + H2O <=> 2,5-Diaminopyrimidine nucleoside triphosphate + Formate (R05046, EC 3.5.4.16). Catalysed by GTP cyclohydrolase IA: folE.
(3) 2,5-Diaminopyrimidine nucleoside triphosphate <=> 2,5-Diamino-6-(5'-triphosphoryl-3',4'-trihydroxy-2'-oxopentyl)-amino-4-oxopyrimidine (R05048, EC 3.5.4.16). Catalysed by GTP cyclohydrolase IA: folE.
(4) 2,5-Diamino-6-(5'-triphosphoryl-3',4'-trihydroxy-2'-oxopentyl)-amino-4-oxopyrimidine <=> 7,8-Dihydroneopterin 3'-triphosphate. 7,8-Dihydroneopterin 3'-triphosphate + H2O <=> 2,5-Diamino-6-(5'-triphosphoryl-3',4'-trihydroxy-2'-oxopentyl)-amino-4-oxopyrimidine (R04639, EC 3.5.4.16). Catalysed by GTP cyclohydrolase IA: folE.
(5) 7,8-Dihydroneopterin 3'-triphosphate <=> 6-Carboxy-5,6,7,8-tetrahydropterin. 7,8-Dihydroneopterin 3'-triphosphate + H2O <=> 6-Carboxy-5,6,7,8-tetrahydropterin + Acetaldehyde + Triphosphate (R09959, EC 4.1.2.50). Catalysed by 6-pyruvoyltetrahydropterin/6-carboxytetrahydropterin synthase: Rsl_270.
(6) 6-Carboxy-5,6,7,8-tetrahydropterin <=> 7-Carboxy-7-carbaguanine. 6-Carboxy-5,6,7,8-tetrahydropterin <=> 7-Carboxy-7-carbaguanine + Ammonia (R10002, EC 4.3.99.3). Catalysed by 7-carboxy-7-deazaguanine synthase: nrdG (Rsl_1076).
(7) 7-Carboxy-7-carbaguanine <=> 7-Cyano-7-carbaguanine. 2 ATP + Ammonia + 7-Carboxy-7-carbaguanine <=> 2 AMP + 2 Diphosphate + 7-Cyano-7-carbaguanine (R09978, EC 6.3.4.20). Catalysed by 7-cyano-7-deazaguanine synthase: exsB (Rsl_1261).
(8) 7-Cyano-7-carbaguanine <=> 7-Aminomethyl-7-carbaguanine. 7-Aminomethyl-7-carbaguanine + 2 NADP+ <=> 7-Cyano-7-carbaguanine + 2 NADPH + 2 H+ (R07605, EC 1.7.1.13). Catalysed by 7-cyano-7-deazaguanine reductase: Rsl_128.

Pyrimidine ribonucleotide biosynthesis, UMP => UDP/UTP,CDP/CTP (module M00052, complete in this genome)
(1) UMP <=> UDP. ATP + UMP <=> ADP + UDP (R00158, EC 2.7.4.22). Catalysed by uridylate kinase: pyrH (Rsl_234).
(2) UDP <=> UTP. ATP + UDP <=> ADP + UTP (R00156, EC 2.7.4.6). Catalysed by nucleoside-diphosphate kinase: ndk (Rsl_106).
(3) UTP <=> CTP. ATP + UTP + Ammonia <=> ADP + Orthophosphate + CTP (R00571, EC 6.3.4.2). Catalysed by CTP synthase: pyrG (Rsl_613). Alternatively: ATP + UTP + L-Glutamine + H2O <=> ADP + Orthophosphate + CTP + L-Glutamate (R00573, EC 6.3.4.2). Catalysed by CTP synthase: pyrG.
(4) CTP <=> CDP. ATP + CDP <=> ADP + CTP (R00570, EC 2.7.4.6). Catalysed by nucleoside-diphosphate kinase: ndk.

Lipoic acid biosynthesis, plants and bacteria, octanoyl-ACP => dihydrolipoyl-E2/H (module M00881, complete in this genome)
(1) Octanoyl-[acp] <=> [Lipoyl-carrier protein E2]-N6-octanoyl-L-lysine. Octanoyl-[acp] + Lipoyl-carrier protein E2 <=> [Lipoyl-carrier protein E2]-N6-octanoyl-L-lysine + Acyl-carrier protein (R12427, EC 2.3.1.181). Catalysed by lipoyl(octanoyl) transferase: lipB (Rsl_1549).
(2) [Lipoyl-carrier protein E2]-N6-octanoyl-L-lysine <=> Enzyme N6-(dihydrolipoyl)lysine. [Lipoyl-carrier protein E2]-N6-octanoyl-L-lysine + [Fe-S] cluster scaffold protein carrying a [4Fe-4S]2+ cluster + 2 S-Adenosyl-L-methionine + 2 Reduced [2Fe-2S] ferredoxin + 8 H+ <=> Enzyme N6-(dihydrolipoyl)lysine + [Fe-S] cluster scaffold protein + 2 Hydrogen sulfide + 4 Fe2+ + 2 L-Methionine + 2 5'-Deoxyadenosine + 2 Oxidized [2Fe-2S] ferredoxin (R12423, EC 2.8.1.8). Catalysed by lipoyl synthase: lipA (Rsl_1319).
(3) From the substrate of step 1: Octanoyl-[acp] <=> [Glycine cleavage system H]-N6-octanoyl-L-lysine. Octanoyl-[acp] + Glycine cleavage system H <=> [Glycine cleavage system H]-N6-octanoyl-L-lysine + Acyl-carrier protein (R12428, EC 2.3.1.181). Catalysed by lipoyl(octanoyl) transferase: lipB.
(4) [Glycine cleavage system H]-N6-octanoyl-L-lysine <=> Dihydrolipoylprotein. [Glycine cleavage system H]-N6-octanoyl-L-lysine + [Fe-S] cluster scaffold protein carrying a [4Fe-4S]2+ cluster + 2 S-Adenosyl-L-methionine + 2 Reduced [2Fe-2S] ferredoxin + 8 H+ <=> Dihydrolipoylprotein + [Fe-S] cluster scaffold protein + 2 Hydrogen sulfide + 4 Fe2+ + 2 L-Methionine + 2 5'-Deoxyadenosine + 2 Oxidized [2Fe-2S] ferredoxin (R12424, EC 2.8.1.8). Catalysed by lipoyl synthase: lipA.

Phosphatidylethanolamine (PE) biosynthesis, PA => PS => PE (module M00093, complete in this genome)
(1) Phosphatidate <=> CDP-diacylglycerol. CTP + Phosphatidate <=> Diphosphate + CDP-diacylglycerol (R01799, EC 2.7.7.41). Catalysed by phosphatidate cytidylyltransferase: cdsA (Rsl_687).
(2) CDP-diacylglycerol <=> Phosphatidylserine. CDP-diacylglycerol + L-Serine <=> CMP + Phosphatidylserine (R01800, EC 2.7.8.8). Catalysed by CDP-diacylglycerol---serine O-phosphatidyltransferase: pssA (Rsl_387).
(3) Phosphatidylserine <=> Phosphatidylethanolamine. Phosphatidylserine <=> Phosphatidylethanolamine + CO2 (R02055, EC 4.1.1.65). Catalysed by phosphatidylserine decarboxylase: psd (Rsl_385).

CAM (Crassulacean acid metabolism), light (module M00169, complete in this genome)
(1) (S)-Malate <=> Pyruvate + CO2. (S)-Malate + NADP+ <=> Pyruvate + CO2 + NADPH + H+ (R00216, EC 1.1.1.40). Catalysed by malate dehydrogenase (oxaloacetate-decarboxylating)(NADP+): tme (Rsl_596).
(2) Pyruvate <=> Phosphoenolpyruvate. ATP + Pyruvate + Orthophosphate <=> AMP + Phosphoenolpyruvate + Diphosphate (R00206, EC 2.7.9.1). Catalysed by pyruvate, orthophosphate dikinase: ppdK (Rsl_787).

KDO2-lipid A biosynthesis, Raetz pathway, LpxL-LpxM type (module M00060, partly present)
(1) UDP-N-acetyl-alpha-D-glucosamine <=> UDP-3-O-(3-hydroxytetradecanoyl)-N-acetylglucosamine. (3R)-3-Hydroxytetradecanoyl-[acyl-carrier protein] + UDP-N-acetyl-alpha-D-glucosamine <=> Acyl-carrier protein + UDP-3-O-(3-hydroxytetradecanoyl)-N-acetylglucosamine (R04567, EC 2.3.1.129). Catalysed by UDP-N-acetylglucosamine acyltransferase: lpxA (Rsl_7).
(2) UDP-3-O-(3-hydroxytetradecanoyl)-N-acetylglucosamine <=> UDP-3-O-(3-hydroxytetradecanoyl)-D-glucosamine. UDP-3-O-(3-hydroxytetradecanoyl)-N-acetylglucosamine + H2O <=> UDP-3-O-(3-hydroxytetradecanoyl)-D-glucosamine + Acetate (R04587, EC 3.5.1.108). Catalysed by UDP-3-O-[3-hydroxymyristoyl] N-acetylglucosamine deacetylase: lpxC (Rsl_401).
(3) UDP-3-O-(3-hydroxytetradecanoyl)-D-glucosamine <=> UDP-2,3-bis(3-hydroxytetradecanoyl)glucosamine. UDP-3-O-(3-hydroxytetradecanoyl)-D-glucosamine + (3R)-3-Hydroxytetradecanoyl-[acyl-carrier protein] <=> UDP-2,3-bis(3-hydroxytetradecanoyl)glucosamine + Acyl-carrier protein (R04550, EC 2.3.1.191). Catalysed by UDP-3-O-[3-hydroxymyristoyl] glucosamine N-acyltransferase: lpxD (Rsl_9).
(4) UDP-2,3-bis(3-hydroxytetradecanoyl)glucosamine <=> Lipid X. UDP-2,3-bis(3-hydroxytetradecanoyl)glucosamine + H2O <=> UMP + Lipid X (R04549, EC 3.6.1.54). Catalysed by UDP-2,3-diacylglucosamine hydrolase: Rsl_1283.
(5) UDP-2,3-bis(3-hydroxytetradecanoyl)glucosamine + Lipid X <=> Lipid A disaccharide. UDP-2,3-bis(3-hydroxytetradecanoyl)glucosamine + Lipid X <=> UDP + Lipid A disaccharide (R04606, EC 2.4.1.182). Catalysed by lipid-A-disaccharide synthase: lpxB (Rsl_515).
(6) Lipid A disaccharide <=> 2,3,2'3'-Tetrakis(3-hydroxytetradecanoyl)-D-glucosaminyl-1,6-beta-D-glucosamine 1,4'-bisphosphate. ATP + Lipid A disaccharide <=> ADP + 2,3,2'3'-Tetrakis(3-hydroxytetradecanoyl)-D-glucosaminyl-1,6-beta-D-glucosamine 1,4'-bisphosphate (R04657, EC 2.7.1.130). Catalysed by tetraacyldisaccharide 4'-kinase: lpxK (Rsl_1235).
(7) 2,3,2'3'-Tetrakis(3-hydroxytetradecanoyl)-D-glucosaminyl-1,6-beta-D-glucosamine 1,4'-bisphosphate <=> 3-Deoxy-D-manno-octulosonyl-lipid IV(A). 2,3,2'3'-Tetrakis(3-hydroxytetradecanoyl)-D-glucosaminyl-1,6-beta-D-glucosamine 1,4'-bisphosphate + CMP-3-deoxy-D-manno-octulosonate <=> 3-Deoxy-D-manno-octulosonyl-lipid IV(A) + CMP (R04658, EC 2.4.99.12). Catalysed by 3-deoxy-D-manno-octulosonic-acid transferase: kdtA (Rsl_146).
(8) 3-Deoxy-D-manno-octulosonyl-lipid IV(A) <=> KDO2-lipid IVA. 3-Deoxy-D-manno-octulosonyl-lipid IV(A) + CMP-3-deoxy-D-manno-octulosonate <=> KDO2-lipid IVA + CMP (R05074, EC 2.4.99.13). Catalysed by 3-deoxy-D-manno-octulosonic-acid transferase: kdtA.
(9) KDO2-lipid IVA <=> Lauroyl-KDO2-lipid IV(A). Dodecanoyl-[acyl-carrier protein] + KDO2-lipid IVA <=> Lauroyl-KDO2-lipid IV(A) + Acyl-carrier protein (R05146, EC 2.3.1.241). Catalysed by Kdo2-lipid IVA lauroyltransferase/acyltransferase: htrB (Rsl_1236).
(10) Lauroyl-KDO2-lipid IV(A) <=> KDO2-lipid A. Reaction R05075. No gene is listed for this step.

Deoxyribonucleotide biosynthesis, ADP/GDP/CDP/UDP => dATP/dGTP/dCTP/dUTP (module M00053, partly present)
(1) ADP <=> dADP. dADP + Thioredoxin disulfide + H2O <=> Thioredoxin + ADP (R02017, EC 1.17.4.1). Catalysed by ribonucleoside-diphosphate reductase alpha chain: nrdA (Rsl_754).
(2) dADP <=> dATP. ATP + dADP <=> ADP + dATP (R01137, EC 2.7.4.6). Catalysed by nucleoside-diphosphate kinase: ndk.
(3) New starting compound: GDP <=> dGDP. dGDP + Thioredoxin disulfide + H2O <=> GDP + Thioredoxin (R02019, EC 1.17.4.1). Catalysed by ribonucleoside-diphosphate reductase alpha chain: nrdA.
(4) dGDP <=> dGTP. ATP + dGDP <=> ADP + dGTP (R01857, EC 2.7.4.6). Catalysed by nucleoside-diphosphate kinase: ndk.
(5) New starting compound: CDP <=> dCDP. dCDP + Thioredoxin disulfide + H2O <=> Thioredoxin + CDP (R02024, EC 1.17.4.1). Catalysed by ribonucleoside-diphosphate reductase alpha chain: nrdA.
(6) dCDP <=> dCTP. ATP + dCDP <=> ADP + dCTP (R02326, EC 2.7.4.6). Catalysed by nucleoside-diphosphate kinase: ndk.
(7) New starting compound: UDP <=> dUDP. dUDP + Thioredoxin disulfide + H2O <=> Thioredoxin + UDP (R02018, EC 1.17.4.1). Catalysed by ribonucleoside-diphosphate reductase alpha chain: nrdA.
(8) dUDP <=> dUTP. ATP + dUDP <=> ADP + dUTP (R02331, EC 2.7.4.6). Catalysed by nucleoside-diphosphate kinase: ndk.

Lysine biosynthesis, succinyl-DAP pathway, aspartate => lysine (module M00016, partly present)
(1) L-Aspartate <=> 4-Phospho-L-aspartate. ATP + L-Aspartate <=> ADP + 4-Phospho-L-aspartate (R00480, EC 2.7.2.4). Catalysed by aspartate kinase: lysC (Rsl_1335).
(2) 4-Phospho-L-aspartate <=> L-Aspartate 4-semialdehyde. L-Aspartate 4-semialdehyde + Orthophosphate + NADP+ <=> 4-Phospho-L-aspartate + NADPH + H+ (R02291, EC 1.2.1.11). Catalysed by aspartate-semialdehyde dehydrogenase: asd (Rsl_503).
(3) L-Aspartate 4-semialdehyde <=> (2S,4S)-4-Hydroxy-2,3,4,5-tetrahydrodipicolinate. L-Aspartate 4-semialdehyde + Pyruvate <=> (2S,4S)-4-Hydroxy-2,3,4,5-tetrahydrodipicolinate + H2O (R10147, EC 4.3.3.7). Catalysed by 4-hydroxy-tetrahydrodipicolinate synthase: dapA (Rsl_692).
(4) (2S,4S)-4-Hydroxy-2,3,4,5-tetrahydrodipicolinate <=> 2,3,4,5-Tetrahydrodipicolinate. 2,3,4,5-Tetrahydrodipicolinate + NAD+ + H2O <=> (2S,4S)-4-Hydroxy-2,3,4,5-tetrahydrodipicolinate + NADH + H+ (R04198, EC 1.17.1.8). Catalysed by 4-hydroxy-tetrahydrodipicolinate reductase: dapB (Rsl_225). Alternatively: 2,3,4,5-Tetrahydrodipicolinate + NADP+ + H2O <=> (2S,4S)-4-Hydroxy-2,3,4,5-tetrahydrodipicolinate + NADPH + H+ (R04199, EC 1.17.1.8). Catalysed by 4-hydroxy-tetrahydrodipicolinate reductase: dapB.
(5) 2,3,4,5-Tetrahydrodipicolinate <=> N-Succinyl-2-L-amino-6-oxoheptanedioate. Succinyl-CoA + 2,3,4,5-Tetrahydrodipicolinate + H2O <=> CoA + N-Succinyl-2-L-amino-6-oxoheptanedioate (R04365, EC 2.3.1.117). Catalysed by 2,3,4,5-tetrahydropyridine-2,6-dicarboxylate N-succinyltransferase: dapD (Rsl_289).
(6) N-Succinyl-2-L-amino-6-oxoheptanedioate <=> N-Succinyl-LL-2,6-diaminoheptanedioate. Reaction R04475. No gene is listed for this step.
(7) N-Succinyl-LL-2,6-diaminoheptanedioate <=> LL-2,6-Diaminoheptanedioate. N-Succinyl-LL-2,6-diaminoheptanedioate + H2O <=> Succinate + LL-2,6-Diaminoheptanedioate (R02734, EC 3.5.1.18). Catalysed by succinyl-diaminopimelate desuccinylase: dapE (Rsl_1537).
(8) LL-2,6-Diaminoheptanedioate <=> meso-2,6-Diaminoheptanedioate (R02735, EC 5.1.1.7). Catalysed by diaminopimelate epimerase: dapF (Rsl_671).
(9) meso-2,6-Diaminoheptanedioate <=> L-Lysine. Reaction R00451. No gene is listed for this step.

Pimeloyl-ACP biosynthesis, BioC-BioH pathway, malonyl-ACP => pimeloyl-ACP (module M00572, partly present)
(1) Malonyl-[acyl-carrier protein] <=> Malonyl-[acp] methyl ester. Reaction R09543. No gene is listed for this step.
(2) Malonyl-[acp] methyl ester <=> 3-Ketoglutaryl-[acp] methyl ester. Malonyl-[acp] methyl ester + Malonyl-[acyl-carrier protein] <=> 3-Ketoglutaryl-[acp] methyl ester + CO2 + Acyl-carrier protein (R10115, EC 2.3.1.179). Catalysed by 3-oxoacyl-[acyl-carrier-protein] synthase II: fabF.
(3) 3-Ketoglutaryl-[acp] methyl ester <=> 3-Hydroxyglutaryl-[acp] methyl ester. 3-Ketoglutaryl-[acp] methyl ester + NADPH + H+ <=> 3-Hydroxyglutaryl-[acp] methyl ester + NADP+ (R10116, EC 1.1.1.100). Catalysed by 3-oxoacyl-[acyl-carrier protein] reductase: fabG.
(4) 3-Hydroxyglutaryl-[acp] methyl ester <=> Enoylglutaryl-[acp] methyl ester. 3-Hydroxyglutaryl-[acp] methyl ester <=> Enoylglutaryl-[acp] methyl ester + H2O (R10117, EC 4.2.1.59). Catalysed by 3-hydroxyacyl-[acyl-carrier-protein] dehydratase: fabZ.
(5) Enoylglutaryl-[acp] methyl ester <=> Glutaryl-[acp] methyl ester. Enoylglutaryl-[acp] methyl ester + NADPH + H+ <=> Glutaryl-[acp] methyl ester + NADP+ (R10118, EC 1.3.1.10). Catalysed by enoyl-[acyl-carrier protein] reductase I: fabI.
(6) Glutaryl-[acp] methyl ester <=> 3-Ketopimeloyl-[acp] methyl ester. Glutaryl-[acp] methyl ester + Malonyl-[acyl-carrier protein] <=> 3-Ketopimeloyl-[acp] methyl ester + CO2 + Acyl-carrier protein (R10119, EC 2.3.1.179). Catalysed by 3-oxoacyl-[acyl-carrier-protein] synthase II: fabF.
(7) 3-Ketopimeloyl-[acp] methyl ester <=> 3-Hydroxypimeloyl-[acp] methyl ester. 3-Ketopimeloyl-[acp] methyl ester + NADPH + H+ <=> 3-Hydroxypimeloyl-[acp] methyl ester + NADP+ (R10120, EC 1.1.1.100). Catalysed by 3-oxoacyl-[acyl-carrier protein] reductase: fabG.
(8) 3-Hydroxypimeloyl-[acp] methyl ester <=> Enoylpimeloyl-[acp] methyl ester. 3-Hydroxypimeloyl-[acp] methyl ester <=> Enoylpimeloyl-[acp] methyl ester + H2O (R10121, EC 4.2.1.59). Catalysed by 3-hydroxyacyl-[acyl-carrier-protein] dehydratase: fabZ.
(9) Enoylpimeloyl-[acp] methyl ester <=> Pimeloyl-[acyl-carrier protein] methyl ester. Enoylpimeloyl-[acp] methyl ester + NADPH + H+ <=> Pimeloyl-[acyl-carrier protein] methyl ester + NADP+ (R10122, EC 1.3.1.10). Catalysed by enoyl-[acyl-carrier protein] reductase I: fabI.
(10) Pimeloyl-[acyl-carrier protein] methyl ester <=> Pimeloyl-[acyl-carrier protein]. Reaction R09725. No gene is listed for this step.

Ubiquinone biosynthesis, prokaryotes, chorismate (+ polyprenyl-PP) => ubiquinol (module M00117, partly present)
(1) Chorismate <=> 4-Hydroxybenzoate. Reaction R01302. No gene is listed for this step.
(2) 4-Hydroxybenzoate + all-trans-Polyprenyl diphosphate <=> 4-Hydroxy-3-polyprenylbenzoate. all-trans-Polyprenyl diphosphate + 4-Hydroxybenzoate <=> 4-Hydroxy-3-polyprenylbenzoate + Diphosphate (R05000, EC 2.5.1.39). Catalysed by 4-hydroxybenzoate polyprenyltransferase: ubiA (Rsl_1214).
(3) 4-Hydroxy-3-polyprenylbenzoate <=> 2-Polyprenylphenol. 2-Polyprenylphenol + CO2 <=> 4-Hydroxy-3-polyprenylbenzoate (R04985, EC 4.1.1.98). Catalysed by 4-hydroxy-3-polyprenylbenzoate decarboxylase: ubiD (Rsl_1451); flavin prenyltransferase: ubiX (Rsl_921).
(4) 2-Polyprenylphenol <=> 2-Polyprenyl-6-hydroxyphenol. Reaction R08768. No gene is listed for this step.
(5) 2-Polyprenyl-6-hydroxyphenol <=> 2-Polyprenyl-6-methoxyphenol. 2-Polyprenyl-6-hydroxyphenol + S-Adenosyl-L-methionine <=> 2-Polyprenyl-6-methoxyphenol + S-Adenosyl-L-homocysteine (R08769, EC 2.1.1.222). Catalysed by 2-polyprenyl-6-hydroxyphenyl methylase / 3-demethylubiquinone-9 3-methyltransferase: ubiG (Rsl_1114).
(6) 2-Polyprenyl-6-methoxyphenol <=> 2-Methoxy-6-all-trans-polyprenyl-1,4-benzoquinol. 2-Polyprenyl-6-methoxyphenol + Oxygen <=> 2-Methoxy-6-all-trans-polyprenyl-1,4-benzoquinol + H2O (R12658, EC 1.14.13.-). Catalysed by 2-octaprenyl-6-methoxyphenol hydroxylase: ubiH (Rsl_977).
(7) 2-Methoxy-6-all-trans-polyprenyl-1,4-benzoquinol <=> 5-Methoxy-2-methyl-3-(all-trans-polyprenyl)benzene-1,4-diol. S-Adenosyl-L-methionine + 2-Methoxy-6-all-trans-polyprenyl-1,4-benzoquinol <=> S-Adenosyl-L-homocysteine + 5-Methoxy-2-methyl-3-(all-trans-polyprenyl)benzene-1,4-diol (R09737, EC 2.1.1.201). Catalysed by demethylmenaquinone methyltransferase / 2-methoxy-6-polyprenyl-1,4-benzoquinol methylase: ubiE (Rsl_1199).
(8) 5-Methoxy-2-methyl-3-(all-trans-polyprenyl)benzene-1,4-diol <=> 3-Demethylubiquinol. 5-Methoxy-2-methyl-3-(all-trans-polyprenyl)benzene-1,4-diol + Reduced acceptor + Oxygen <=> 3-Demethylubiquinol + Acceptor + H2O (R12067, EC 1.14.99.60). Catalysed by 3-demethoxyubiquinol 3-hydroxylase: coq7 (Rsl_284).
(9) 3-Demethylubiquinol <=> Ubiquinol. S-Adenosyl-L-methionine + 3-Demethylubiquinol <=> S-Adenosyl-L-homocysteine + Ubiquinol (R12657, EC 2.1.1.64). Catalysed by 2-polyprenyl-6-hydroxyphenyl methylase / 3-demethylubiquinone-9 3-methyltransferase: ubiG.

Heme biosynthesis, plants and bacteria, glutamate => heme (module M00121, partly present)
(1) L-Glutamate <=> L-Glutamyl-tRNA(Glu). tRNA(Glu) + L-Glutamate + ATP <=> L-Glutamyl-tRNA(Glu) + Diphosphate + AMP (R05578, EC 6.1.1.17). Catalysed by glutamyl-tRNA synthetase: gltX2 (Rsl_1115), gltX1 (Rsl_525).
(2) L-Glutamyl-tRNA(Glu) <=> (S)-4-Amino-5-oxopentanoate. Reaction R04109. No gene is listed for this step.
(3) (S)-4-Amino-5-oxopentanoate <=> 5-Aminolevulinate. Reaction R02272. No gene is listed for this step.
(4) 5-Aminolevulinate <=> Porphobilinogen. 2 5-Aminolevulinate <=> Porphobilinogen + 2 H2O (R00036, EC 4.2.1.24). Catalysed by porphobilinogen synthase: hemB (Rsl_918).
(5) Porphobilinogen <=> Hydroxymethylbilane. 4 Porphobilinogen + H2O <=> Hydroxymethylbilane + 4 Ammonia (R00084, EC 2.5.1.61). Catalysed by hydroxymethylbilane synthase: hemC (Rsl_873).
(6) Hydroxymethylbilane <=> Uroporphyrinogen III. Reaction R03165. No gene is listed for this step.
(7) Uroporphyrinogen III <=> Coproporphyrinogen III. Uroporphyrinogen III <=> Coproporphyrinogen III + 4 CO2 (R03197, EC 4.1.1.37). Catalysed by uroporphyrinogen decarboxylase: hemE (Rsl_1567).
(8) Coproporphyrinogen III <=> Protoporphyrinogen IX. Coproporphyrinogen III + Oxygen <=> Protoporphyrinogen IX + 2 CO2 + 2 H2O (R03220, EC 1.3.3.3). Catalysed by coproporphyrinogen III oxidase: hemF (Rsl_1561).
(9) Protoporphyrinogen IX <=> Protoporphyrin. Protoporphyrinogen IX + 3 Acceptor <=> Protoporphyrin + 3 Reduced acceptor (R12605, EC 1.3.99.-). Catalysed by protoporphyrinogen IX oxidase: Rsl_1565.
(10) Protoporphyrin <=> Heme. Protoporphyrin + Fe2+ <=> Heme + 2 H+ (R00310, EC 4.98.1.1). Catalysed by protoporphyrin/coproporphyrin ferrochelatase: hemH (Rsl_1566).

Pyrimidine deoxyribonucleotide biosynthesis, UDP => dTTP (module M00938, partly present)
(1) UDP <=> dUDP. Reaction R02018 (nrdA), as in step 7 of module M00053.
(2) dUDP <=> dUTP. Reaction R02331 (ndk), as in step 8 of module M00053.
(3) dUTP <=> dUMP. dUTP + H2O <=> dUMP + Diphosphate (R02100, EC 3.6.1.23). Catalysed by dUTP diphosphatase: dut (Rsl_639).
(4) dUMP <=> dTMP. 5,10-Methylenetetrahydrofolate + dUMP + NADPH + H+ <=> Tetrahydrofolate + dTMP + NADP+ (R06613, EC 2.1.1.148). Catalysed by thymidylate synthase (FAD): thyX (Rsl_479).
(5) dTMP <=> dTDP. ATP + dTMP <=> ADP + dTDP (R02094, EC 2.7.4.9). Catalysed by dTMP kinase: tmk1 (Rsl_1212).
(6) dTDP <=> dTTP. ATP + dTDP <=> ADP + dTTP (R02093, EC 2.7.4.6). Catalysed by nucleoside-diphosphate kinase: ndk.

CMP-KDO biosynthesis, ribulose-5P => CMP-KDO (module M00063, partly present)
(1) D-Ribulose 5-phosphate <=> D-Arabinose 5-phosphate. D-Arabinose 5-phosphate <=> D-Ribulose 5-phosphate (R01530, EC 5.3.1.13). Catalysed by arabinose-5-phosphate isomerase: kpsF (Rsl_770).
(2) D-Arabinose 5-phosphate <=> 3-Deoxy-D-manno-octulosonate 8-phosphate. 3-Deoxy-D-manno-octulosonate 8-phosphate + Orthophosphate <=> Phosphoenolpyruvate + D-Arabinose 5-phosphate + H2O (R03254, EC 2.5.1.55). Catalysed by 2-dehydro-3-deoxyphosphooctonate aldolase (KDO 8-P synthase): kdsA (Rsl_113).
(3) 3-Deoxy-D-manno-octulosonate 8-phosphate <=> 3-Deoxy-D-manno-octulosonate. Reaction R03350. No gene is listed for this step.
(4) 3-Deoxy-D-manno-octulosonate <=> CMP-3-deoxy-D-manno-octulosonate. CTP + 3-Deoxy-D-manno-octulosonate <=> Diphosphate + CMP-3-deoxy-D-manno-octulosonate (R03351, EC 2.7.7.38). Catalysed by 3-deoxy-manno-octulosonate cytidylyltransferase (CMP-KDO synthetase): kdsB (Rsl_614).

C1-unit interconversion, prokaryotes (module M00140, partly present)
(1) Tetrahydrofolate <=> 5,10-Methylenetetrahydrofolate. 5,10-Methylenetetrahydrofolate + Glycine + H2O <=> Tetrahydrofolate + L-Serine (R00945, EC 2.1.2.1). Catalysed by glycine hydroxymethyltransferase: glyA (Rsl_1320).
(2) 5,10-Methylenetetrahydrofolate <=> 5,10-Methenyltetrahydrofolate. 5,10-Methylenetetrahydrofolate + NADP+ <=> 5,10-Methenyltetrahydrofolate + NADPH (R01220, EC 1.5.1.5). Catalysed by methylenetetrahydrofolate dehydrogenase (NADP+) / methenyltetrahydrofolate cyclohydrolase: folD (Rsl_740).
(3) 5,10-Methenyltetrahydrofolate <=> 10-Formyltetrahydrofolate. 5,10-Methenyltetrahydrofolate + H2O <=> 10-Formyltetrahydrofolate + H+ (R01655, EC 3.5.4.9). Catalysed by methylenetetrahydrofolate dehydrogenase (NADP+) / methenyltetrahydrofolate cyclohydrolase: folD.
(4) 10-Formyltetrahydrofolate <=> Tetrahydrofolate. Reaction R00943. No gene is listed for this step.

Fatty acid biosynthesis, initiation (module M00082, partly present)
(1) Acetyl-CoA <=> Malonyl-CoA. Reaction R00742. No gene is listed for this step.
(2) Malonyl-CoA <=> Malonyl-[acyl-carrier protein]. Malonyl-CoA + Acyl-carrier protein <=> CoA + Malonyl-[acyl-carrier protein] (R01626, EC 2.3.1.39). Catalysed by [acyl-carrier-protein] S-malonyltransferase: fabD (Rsl_1290).
(3) From the substrate of step 1: Acetyl-CoA <=> Acetyl-[acyl-carrier protein]. Reaction R01624. No gene is listed for this step.
(4) Acetyl-[acyl-carrier protein] + Malonyl-[acyl-carrier protein] <=> Acetoacetyl-[acp]. Reaction R04355 (fabF), as in step 1 of module M00083.
Alternative to steps 3-4: Acetyl-CoA + Malonyl-[acyl-carrier protein] <=> Acetoacetyl-[acp]. Acetyl-CoA + Malonyl-[acyl-carrier protein] <=> Acetoacetyl-[acp] + CoA + CO2 (R10707, EC 2.3.1.180). Catalysed by 3-oxoacyl-[acyl-carrier-protein] synthase III: fabH (Rsl_1371).
